1261057.4 (emmamglass/Gardnerella_Pangenome): Arginine and proline metabolism
Organism: Gardnerella vaginalis JCP7275
14 reactions and 11 genes.
The model file names no subsystems; reactions are grouped by the subsystem or pathway that their identifiers have in BiGG, VMH, KEGG or MetaCyc, so a group may be only a fragment of its pathway.
Gene identifiers with a prefix, such as gvh:HMPREF9231_0705, appear to be sequence matches in KEGG and can belong to other species.

- L-Glutamyl 5-phosphate + NADPH + H+ => L-Glutamate5-semialdehyde + NADP + Phosphate in the cytosol. Glutamate-5-Semialdehyde Dehydrogenase, Glyoxysome (EC 1.2.1.41), encoded by gvh:HMPREF9231_0705.
- 4-Guanidinobutanamide + H2O => 4-Guanidinobutanoate + NH3 in the cytosol. 4-Guanidinobutanamide amidohydrolase (EC 3.5.1.4), encoded by vei:Veis_0353 or lagg:B0E33_10030.
- Putrescine + Acetyl-CoA => N-Acetylputrescine + CoA + H+ in the cytosol. Acetyl-Coa:Putrescine N-Acetyltransferase (EC 2.3.1.57), encoded by frf:LO80_03075.
- gamma-L-Glutamylputrescine + H2O + O2 => gamma-glutamyl-gamma-butyraldehyde + H2O2 + NH3 in the cytosol. rxn05124 (EC 1.4.3.-, 1.4.3.M3), encoded by bac:BamMC406_5161.
- trans-4-Hydroxy-L-proline + NAD <=> 3-Hydroxy-L-1-pyrroline-5-carboxylate + NADH + 2 H+ in the cytosol. HPROa (EC 1.5.1.2), encoded by gvg:HMPREF0421_20704.
- NADP + trans-4-Hydroxy-L-proline <=> NADPH + 2 H+ + 3-Hydroxy-L-1-pyrroline-5-carboxylate in the cytosol. L-hydroxyproline dehydrogenase (NADP) (EC 1.5.1.2), encoded by gvg:HMPREF0421_20704.
- (2S,4R)-2-amino-4-hydroxypentanedioate + 2-Oxoglutarate <=> (2R)-2-hydroxy-4-oxopentanedioate + L-Glutamate in the cytosol. L-erythro-4-Hydroxyglutamate:2-oxoglutarate aminotransferase (EC 2.6.1.1, 2.6.1.23), encoded by gvg:HMPREF0421_20325.
- L-Arginine + H2O <=> Ornithine + Urea in the cytosol. L-Arginine amidinohydrolase (EC 3.5.3.1), no gene assigned.
- Ornithine => L-Proline + NH3 in the cytosol. L-Ornithine Ammonia-Lyase (Cyclizing; L-Proline-Forming) (EC 4.3.1.12), encoded by car:cauri_1343.
- L-Proline => D-Proline in the cytosol. Proline Racemase (EC 5.1.1.4), encoded by hdi:HDIA_0807.
- L-Proline => H2O in the cytosol. rxn05776 (EC 3.4.11.5), encoded by rsa:RSal33209_1811.
- NADP + L-Proline <=> 1-Pyrroline-5-carboxylate + NADPH + 2 H+ in the cytosol. 1-pyrroline-5-carboxylate reductase (EC 1.5.1.2), encoded by gvg:HMPREF0421_20704.
- NAD + L-Proline <=> NADH + 2 H+ + 1-Pyrroline-5-carboxylate in the cytosol. 1-pyrroline-5-carboxylate reductase (EC 1.5.1.2), encoded by gvg:HMPREF0421_20704.
- Ornithine + Carbamoylphosphate => Phosphate + H+ + Citrulline in the cytosol. Carbamoyl-phosphate:L-ornithine carbamoyltransferase (EC 2.1.3.3), encoded by stq:Spith_0607.